A KEGG organism pathway
Organism: Pseudoblastomonas flavescens (Prokaryotes > Bacteria > Alphaproteobacteria > Pseudoblastomonas)
Projected from a reference pathway through KEGG orthologs, so not all of it need apply to this organism.

Reaction sequence 1:
(1) ADP => dADP. dADP + Thioredoxin disulfide + H2O <=> Thioredoxin + ADP (R02017, EC 1.17.4.1). Catalysed by ribonucleoside-diphosphate reductase alpha chain: QQW98_03580; ribonucleoside-diphosphate reductase beta chain: QQW98_03545.
(2) dADP <=> dATP. ATP + dADP <=> ADP + dATP (R01137, EC 2.7.4.6). Catalysed by nucleoside-diphosphate kinase: ndk (QQW98_01480).
(3) New starting compound: GDP => dGDP. dGDP + Thioredoxin disulfide + H2O <=> GDP + Thioredoxin (R02019, EC 1.17.4.1). Catalysed by ribonucleoside-diphosphate reductase alpha chain: QQW98_03580; ribonucleoside-diphosphate reductase beta chain: QQW98_03545.
(4) dGDP <=> dGTP. ATP + dGDP <=> ADP + dGTP (R01857, EC 2.7.4.6). Catalysed by nucleoside-diphosphate kinase: ndk.
(5) New starting compound: CDP => dCDP. dCDP + Thioredoxin disulfide + H2O <=> Thioredoxin + CDP (R02024, EC 1.17.4.1). Catalysed by ribonucleoside-diphosphate reductase alpha chain: QQW98_03580; ribonucleoside-diphosphate reductase beta chain: QQW98_03545.
(6) dCDP <=> dCTP. ATP + dCDP <=> ADP + dCTP (R02326, EC 2.7.4.6). Catalysed by nucleoside-diphosphate kinase: ndk.
(7) New starting compound: UDP <=> dUDP. dUDP + Thioredoxin disulfide + H2O <=> Thioredoxin + UDP (R02018, EC 1.17.4.1). Catalysed by ribonucleoside-diphosphate reductase alpha chain: QQW98_03580; ribonucleoside-diphosphate reductase beta chain: QQW98_03545.
(8) dUDP <=> dUTP. ATP + dUDP <=> ADP + dUTP (R02331, EC 2.7.4.6). Catalysed by nucleoside-diphosphate kinase: ndk.

Reaction sequence 2:
(1) UDP <=> dUDP. Reaction R02018 (QQW98_03580, QQW98_03545), as in step 7 of reaction sequence 1.
(2) dUDP <=> dUTP. Reaction R02331 (ndk), as in step 8 of reaction sequence 1.
(3) dUTP => dUMP. dUTP + H2O <=> dUMP + Diphosphate (R02100, EC 3.6.1.23). Catalysed by dUTP diphosphatase: dut (QQW98_07190).
(4) dUMP => dTMP. dUMP + 5,10-Methylenetetrahydrofolate <=> Dihydrofolate + dTMP (R02101, EC 2.1.1.45). Catalysed by thymidylate synthase: QQW98_12595.
(5) dTMP => dTDP. ATP + dTMP <=> ADP + dTDP (R02094, EC 2.7.4.9). Catalysed by dTMP kinase: tmk (QQW98_11450).
(6) dTDP <=> dTTP. ATP + dTDP <=> ADP + dTTP (R02093, EC 2.7.4.6). Catalysed by nucleoside-diphosphate kinase: ndk.

Reaction sequence 3:
(1) IMP => Xanthosine 5'-phosphate. IMP + NAD+ + H2O <=> Xanthosine 5'-phosphate + NADH + H+ (R01130, EC 1.1.1.205). Catalysed by IMP dehydrogenase: guaB (QQW98_10820).
(2) Xanthosine 5'-phosphate => GMP. ATP + Xanthosine 5'-phosphate + Ammonia <=> AMP + Diphosphate + GMP (R01230, EC 6.3.5.2). Catalysed by GMP synthase (glutamine-hydrolysing): guaA (QQW98_03670). Alternatively: ATP + Xanthosine 5'-phosphate + L-Glutamine + H2O <=> AMP + Diphosphate + GMP + L-Glutamate (R01231, EC 6.3.5.2). Catalysed by GMP synthase (glutamine-hydrolysing): guaA.
(3) GMP <=> GDP. ATP + GMP <=> ADP + GDP (R00332, EC 2.7.4.8). Catalysed by guanylate kinase: gmk (QQW98_08805).
(4) GDP <=> GTP. ATP + GDP <=> ADP + GTP (R00330, EC 2.7.4.6). Catalysed by nucleoside-diphosphate kinase: ndk.

Reaction sequence 4:
(1) UMP <=> UDP. ATP + UMP <=> ADP + UDP (R00158, EC 2.7.4.22). Catalysed by uridylate kinase: pyrH (QQW98_13495).
(2) UDP <=> UTP. ATP + UDP <=> ADP + UTP (R00156, EC 2.7.4.6). Catalysed by nucleoside-diphosphate kinase: ndk.
(3) UTP => CTP. ATP + UTP + Ammonia <=> ADP + Orthophosphate + CTP (R00571, EC 6.3.4.2). Catalysed by CTP synthase: QQW98_11140. Alternatively: ATP + UTP + L-Glutamine + H2O <=> ADP + Orthophosphate + CTP + L-Glutamate (R00573, EC 6.3.4.2). Catalysed by CTP synthase: QQW98_11140.
(4) CTP <=> CDP. ATP + CDP <=> ADP + CTP (R00570, EC 2.7.4.6). Catalysed by nucleoside-diphosphate kinase: ndk.

Reaction sequence 5 (genes listed for only part of it):
(1) AMP => IMP. Reaction R00181. No gene is listed for this step.
(2) IMP => Inosine. IMP + H2O <=> Inosine + Orthophosphate (R01126, EC 3.1.3.5). Catalysed by 5'/3'-nucleotidase: surE (QQW98_07905).
(3) From the substrate of step 1: AMP => Adenosine. AMP + H2O <=> Adenosine + Orthophosphate (R00183, EC 3.1.3.5). Catalysed by 5'/3'-nucleotidase: surE.
(4) Adenosine => Inosine. Adenosine + H2O <=> Inosine + Ammonia (R01560, EC 3.5.4.4). Catalysed by purine-nucleoside/S-methyl-5'-thioadenosine phosphorylase / adenosine deaminase: pgeF (QQW98_04590).
(5) Inosine <=> Hypoxanthine. Inosine + Orthophosphate <=> Hypoxanthine + alpha-D-Ribose 1-phosphate (R01863, EC 2.4.2.1). Catalysed by purine-nucleoside/S-methyl-5'-thioadenosine phosphorylase / adenosine deaminase: pgeF.
(6) Hypoxanthine => Xanthine. Hypoxanthine + NAD+ + H2O <=> Xanthine + NADH + H+ (R01768, EC 1.17.1.4). Catalysed by xanthine dehydrogenase YagR molybdenum-binding subunit: QQW98_07640; xanthine dehydrogenase YagS FAD-binding subunit: QQW98_07635; xanthine dehydrogenase YagT iron-sulfur-binding subunit: QQW98_07630.
(7) Xanthine => Urate. Xanthine + NAD+ + H2O <=> Urate + NADH + H+ (R02103, EC 1.17.1.4). Catalysed by xanthine dehydrogenase YagR molybdenum-binding subunit: QQW98_07640; xanthine dehydrogenase YagS FAD-binding subunit: QQW98_07635; xanthine dehydrogenase YagT iron-sulfur-binding subunit: QQW98_07630.

Reaction sequence 6:
(1) IMP => N6-(1,2-Dicarboxyethyl)-AMP. GTP + IMP + L-Aspartate <=> GDP + Orthophosphate + N6-(1,2-Dicarboxyethyl)-AMP (R01135, EC 6.3.4.4). Catalysed by adenylosuccinate synthase: QQW98_09535.
(2) N6-(1,2-Dicarboxyethyl)-AMP => AMP. N6-(1,2-Dicarboxyethyl)-AMP <=> Fumarate + AMP (R01083, EC 4.3.2.2). Catalysed by adenylosuccinate lyase: purB (QQW98_10415).
(3) AMP <=> ADP. ATP + AMP <=> 2 ADP (R00127, EC 2.7.4.3). Catalysed by adenylate kinase: QQW98_09930.
(4) ADP <=> ATP. ATP + NDP <=> ADP + Nucleoside triphosphate (R00331, EC 2.7.4.6). Catalysed by nucleoside-diphosphate kinase: ndk.

Reaction sequence 7 (genes listed for only part of it):
(1) GMP => Guanosine. GMP + H2O <=> Guanosine + Orthophosphate (R01227, EC 3.1.3.5). Catalysed by 5'/3'-nucleotidase: surE.
(2) Guanosine <=> Guanine. Guanosine + Orthophosphate <=> Guanine + alpha-D-Ribose 1-phosphate (R02147, EC 2.4.2.1). Catalysed by purine-nucleoside/S-methyl-5'-thioadenosine phosphorylase / adenosine deaminase: pgeF.
(3) Guanine => Xanthine. Reaction R01676. No gene is listed for this step.
(4) Xanthine => Urate. Reaction R02103 (QQW98_07640, QQW98_07635, QQW98_07630), as in step 7 of reaction sequence 5.

Further reactions:
- AMP => Adenine. AMP + H2O <=> Adenine + D-Ribose 5-phosphate (R00182, EC 3.2.2.4). Catalysed by AMP nucleosidase: QQW98_10580.
- dGTP => Deoxyguanosine. dGTP + H2O <=> Deoxyguanosine + Triphosphate (R01856, EC 3.1.5.1). Catalysed by dGTPase: QQW98_00445.
- dGMP => Deoxyguanosine. dGMP + H2O <=> Deoxyguanosine + Orthophosphate (R01968, EC 3.1.3.5). Catalysed by 5'/3'-nucleotidase: surE.
- dGMP <=> dGDP. ATP + dGMP <=> ADP + dGDP (R02090, EC 2.7.4.8). Catalysed by guanylate kinase: gmk.
- UMP => Uridine. UMP + H2O <=> Uridine + Orthophosphate (R00963, EC 3.1.3.5). Catalysed by 5'/3'-nucleotidase: surE.
- CMP => Cytidine. CMP + H2O <=> Cytidine + Orthophosphate (R00511, EC 3.1.3.5). Catalysed by 5'/3'-nucleotidase: surE.
- CMP <=> CDP. ATP + CMP <=> ADP + CDP (R00512, EC 2.7.4.25). Catalysed by CMP/dCMP kinase: QQW98_10470.
- Cytidine => Uridine. Cytidine + H2O <=> Uridine + Ammonia (R01878, EC 3.5.4.5). Catalysed by cytidine deaminase: QQW98_07010.
- dUMP => dUDP. ATP + dUMP <=> ADP + dUDP (R02098, EC 2.7.4.9). Catalysed by dTMP kinase: tmk.
- dUMP => Deoxyuridine. dUMP + H2O <=> Deoxyuridine + Orthophosphate (R02102, EC 3.1.3.5). Catalysed by 5'/3'-nucleotidase: surE.
- Deoxyuridine => dUMP. ATP + Deoxyuridine <=> ADP + dUMP (R02099, EC 2.7.1.21). Catalysed by thymidine kinase: QQW98_01700.
- dCMP => Deoxycytidine. dCMP + H2O <=> Deoxycytidine + Orthophosphate (R01664, EC 3.1.3.5). Catalysed by 5'/3'-nucleotidase: surE.
- dCMP <=> dCDP. ATP + dCMP <=> ADP + dCDP (R01665, EC 2.7.4.25). Catalysed by CMP/dCMP kinase: QQW98_10470.
- Deoxycytidine => Deoxyuridine. Deoxycytidine + H2O <=> Deoxyuridine + Ammonia (R02485, EC 3.5.4.5). Catalysed by cytidine deaminase: QQW98_07010.
- dCTP => dUTP. dCTP + H2O <=> dUTP + Ammonia (R02325, EC 3.5.4.13). Catalysed by dCTP deaminase: dcd (QQW98_03455).
- dTMP => Thymidine. dTMP + H2O <=> Thymidine + Orthophosphate (R01569, EC 3.1.3.5). Catalysed by 5'/3'-nucleotidase: surE.
- Thymidine => dTMP. ATP + Thymidine <=> ADP + dTMP (R01567, EC 2.7.1.21). Catalysed by thymidine kinase: QQW98_01700.
- dTTP => dTMP. dTTP + H2O <=> dTMP + Diphosphate (R11323, EC 3.6.1.9, 3.6.1.-). Catalysed by nucleoside triphosphate diphosphatase: mazG (QQW98_11320); nucleoside triphosphate pyrophosphatase: QQW98_01295, QQW98_05065.
- Adenosine <=> Adenine. Adenosine + Orthophosphate <=> Adenine + alpha-D-Ribose 1-phosphate (R01561, EC 2.4.2.1). Catalysed by purine-nucleoside/S-methyl-5'-thioadenosine phosphorylase / adenosine deaminase: pgeF.
- Xanthosine 5'-phosphate => Xanthosine. Xanthosine 5'-phosphate + H2O <=> Xanthosine + Orthophosphate (R02719, EC 3.1.3.5). Catalysed by 5'/3'-nucleotidase: surE.
- ATP => AMP. ATP + H2O <=> AMP + Diphosphate (R00087, EC 3.6.1.9). Catalysed by nucleoside triphosphate diphosphatase: mazG.
- GTP => GMP. GTP + H2O <=> GMP + Diphosphate (R00426, EC 3.6.1.9). Catalysed by nucleoside triphosphate diphosphatase: mazG.
- UTP => UMP. UTP + H2O <=> UMP + Diphosphate (R00662, EC 3.6.1.9, 3.6.1.-). Catalysed by nucleoside triphosphate diphosphatase: mazG; nucleoside triphosphate pyrophosphatase: QQW98_01295, QQW98_05065.
- CTP => CMP. CTP + H2O <=> CMP + Diphosphate (R00515, EC 3.6.1.9, 3.6.1.-). Catalysed by nucleoside triphosphate diphosphatase: mazG; nucleoside triphosphate pyrophosphatase: QQW98_01295, QQW98_05065.
- XTP => Xanthosine 5'-phosphate. XTP + H2O <=> Xanthosine 5'-phosphate + Diphosphate (R02720, EC 3.6.1.66). Catalysed by XTP/dITP diphosphohydrolase: rdgB (QQW98_11645).
- dIDP <=> dITP. ATP + dIDP <=> ADP + dITP (R03530, EC 2.7.4.6). Catalysed by nucleoside-diphosphate kinase: ndk.
- dITP => 2'-Deoxyinosine 5'-phosphate. dITP + H2O <=> 2'-Deoxyinosine 5'-phosphate + Diphosphate (R03531, EC 3.6.1.66). Catalysed by XTP/dITP diphosphohydrolase: rdgB.
- 2'-Deoxyinosine 5'-phosphate => Deoxyinosine. 2'-Deoxyinosine 5'-phosphate + H2O <=> Deoxyinosine + Orthophosphate (R12958, EC 3.1.3.5). Catalysed by 5'/3'-nucleotidase: surE.
- IDP <=> ITP. ATP + IDP <=> ADP + ITP (R00722, EC 2.7.4.6). Catalysed by nucleoside-diphosphate kinase: ndk.
- dAMP <=> dADP. ATP + dAMP <=> ADP + dADP (R01547, EC 2.7.4.3). Catalysed by adenylate kinase: QQW98_09930.
- dAMP => Deoxyadenosine. dAMP + H2O <=> Deoxyadenosine + Orthophosphate (R02088, EC 3.1.3.5). Catalysed by 5'/3'-nucleotidase: surE.

This pathway is Nucleotide metabolism - Pseudoblastomonas flavescens.
KEGG pathway aflv01232
Class: Pathway map

Modules complete in this genome:
- Adenine ribonucleotide biosynthesis, IMP => ADP,ATP (M00049)
- Guanine ribonucleotide biosynthesis, IMP => GDP,GTP (M00050)
- Pyrimidine ribonucleotide biosynthesis, UMP => UDP/UTP,CDP/CTP (M00052)
- Deoxyribonucleotide biosynthesis, ADP/GDP/CDP/UDP => dATP/dGTP/dCTP/dUTP (M00053)
- Pyrimidine deoxyribonucleotide biosynthesis, UDP => dTTP (M00938)
- Adenine ribonucleotide degradation, AMP => Urate (M00958)
